palmitate biosynthesis II (bacteria and plants) in Megasphaera elsdenii
Subsystem of Generated by homology with MetaCyc database (JunGeng/Microbiota-D3), a genome-scale metabolic model of Megasphaera elsdenii. It holds 8 reactions and 2 genes.

1. (R)3-hydroxydecenoyl-[acp]-[acyl-carrier protein]hydro-lyase (trans-Delta2-decenoyl-[acyl-carrier-protein]-forming);(R)-3-hydroxydecanoyl-[acp] dehydratase;(3R)-3-hydroxydecanoyl-[acyl-carrier protein] dehydratase;3-hydroxydecanoyl-[acp] dehydrase;(3R)-3-hydroxydecanoyl-[acp] dehydratase;3-hydroxydecanoyl-[acyl-carrier-protein] dehydratase (RXN-9655), EC 2.3.1.86, 2.3.1.85, 4.2.1.59
   (R)-3-Hydroxydecanoyl-[acyl-carrier protein] -> O-(S-2E-decenoylpantetheine-4'-phosphoryl)-L-serine residue + H2O  (system)
   Genes: WP_014015064.1

2. (3R)-3-hydroxymyristoyl-[acyl-carrier protein] dehydratase;(R)-3-hydroxymyristoyl-[acp] dehydratase;(R)3-hydroxymyristoyl-[acp]-[acyl-carrier protein]hydro-lyase (trans-tetradeca-2-enoyl-[acyl-carrier-protein]-forming) (RXN-9537), EC 2.3.1.86, 2.3.1.85, 4.2.1.59
   HMA -> (2E)-Tetradecenoyl-[acp] + H2O  (system)
   Genes: WP_014015064.1

3. acetoacetyl-[acp] reductase;acetoacyl-[acp] reductase;acetoacetyl-[acyl-carrier-protein]:NADPH+ oxidoreductase;acetoacetyl-[acyl-carrier protein] reductase;3-oxoacyl-[acyl-carrier-protein] reductase (RXN-9514), EC 2.3.1.86, 2.3.1.85, 1.1.1.100
   Acetoacetyl-ACP + NADPH + H+ -> Beta-3-hydroxybutyryl-ACPs + NADP+  (system)
   Genes: WP_014015040.1

4. 3-hydroxyacyl-ACP dehydratase, mitochondrial;(3R)-3-hydroxybutanoyl-[acyl-carrier-protein] dehydrase;(R)-3-hydroxybutanoyl-[acyl-carrier protein] hydro-lyase;(R)-3-hydroxybutanoyl-[acp] dehydratase;(3R)-3-hydroxybutanoyl-[acyl-carrier protein] dehydratase (4.2.1.58-RXN), EC 2.3.1.86, 2.3.1.85, 4.2.1.59
   Beta-3-hydroxybutyryl-ACPs -> Crotonyl-ACPs + H2O  (system)
   Genes: WP_014015064.1

5. (R)3-hydroxyoctanoyl-[acp]-[acyl-carrier protein]hydro-lyase (trans-oct-2-enoyl-[acyl-carrier-protein]-forming);(3R)-3-hydroxyoctanoyl-[acyl-carrier protein] dehydratase;(R)-3-hydroxyoctanoyl-[acp]dehydratase;3-hydroxyoctanoyl-[acp] dehydratase;3-hydroxyoctanoyl-[acyl-carrier-protein] dehydratase (4.2.1.59-RXN), EC 2.3.1.86, 2.3.1.85, 4.2.1.59
   3-Hydroxy-octanoyl-ACPs -> (2E)-Octenoyl-[acp] + H2O  (system)
   Genes: WP_014015064.1

6. (R)-3-hydroxyhexanoyl-[acp] dehydratase;(3R)-3-hydroxyhexanoyl-[acyl-carrier protein] dehydratase;(R)3-hydroxyhexanoyl-[acp]-[acyl-carrier protein]hydro-lyase (trans-hex-2-enoyl-[acyl-carrier-protein]-forming) (RXN-9520), EC 2.3.1.86, 2.3.1.85, 4.2.1.59
   D-3-Hydroxyhexanoyl-[acp] -> (2E)-Hexenoyl-[acp] + H2O  (system)
   Genes: WP_014015064.1

7. (3R)-3-hydroxydodecanoyl dehydratase;(R)-3-hydroxydodecanoyl-[acp] dehydratase;(3R)-3-hydroxydodecanoyl-[acyl-carrier protein] dehydratase;(R)3-hydroxydodecanoyl-[acp]-[acyl-carrier protein]hydro-lyase (trans-dodeca-2-enoyl-[acyl-carrier-protein]-forming) (RXN-9533), EC 2.3.1.86, 2.3.1.85, 4.2.1.59
   D-3-Hydroxydodecanoyl-[acp] -> (2E)-Dodecenoyl-[acp] + H2O  (system)
   Genes: WP_014015064.1

8. (R)-3-hydroxypalmitoyl-ACP dehydratase;3-hydroxypalmitoyl-[acp] dehydratase;(3R)-3-hydroxypalmitoyl-[acyl-carrier protein] dehydratase (4.2.1.61-RXN), EC 2.3.1.86, 2.3.1.85, 4.2.1.59
   O-(S-3R-hydroxyhexadecanoylpantetheine-4'-phosphoryl)-L-serine residue -> (2E)-Hexadecenoyl-[acp] + H2O  (system)
   Genes: WP_014015064.1
   Evidence: PMID 4881058